A KEGG organism pathway
Organism: Neotabrizicola shimadae (Prokaryotes > Bacteria > Alphaproteobacteria > Neotabrizicola) (part 7 of 8)
Derived from the reference map by orthology, which does not show that the pathway is active here.

## Further reactions
- 5-Deoxy-D-glucuronate <=> 2-Deoxy-5-keto-D-gluconic acid (R08503, EC 5.3.1.30). Catalysed by 5-deoxy-glucuronate isomerase: iolB (JO391_13785).
- Menaquinone <=> Menaquinol. Menaquinone + H+ + NADH <=> Menaquinol + NAD+ (R02964, EC 1.6.5.2). Catalysed by NAD(P)H dehydrogenase (quinone): wrbA (JO391_01435); NAD(P)H dehydrogenase (quinone): JO391_00510.
- 4-Hydroxybenzoate <=> 3,4-Dihydroxybenzoate. 4-Hydroxybenzoate + Oxygen + NADPH + H+ <=> 3,4-Dihydroxybenzoate + NADP+ + H2O (R01298, EC 1.14.13.2). Catalysed by p-hydroxybenzoate 3-monooxygenase: pobA (JO391_10810).
- 2-Polyprenyl-6-methoxyphenol <=> 2-Polyprenyl-6-methoxy-1,4-benzoquinone. 2-Polyprenyl-6-methoxyphenol + Oxygen <=> 2-Polyprenyl-6-methoxy-1,4-benzoquinone + H2O (R08773, EC 1.14.13.-). Catalysed by 2-octaprenyl-6-methoxyphenol hydroxylase: JO391_11605, JO391_12970.
- 2-Polyprenyl-6-methoxy-1,4-benzoquinone <=> 2-Polyprenyl-3-methyl-6-methoxy-1,4-benzoquinone. 2-Polyprenyl-6-methoxy-1,4-benzoquinone + S-Adenosyl-L-methionine <=> 2-Polyprenyl-3-methyl-6-methoxy-1,4-benzoquinone + S-Adenosyl-L-homocysteine (R08774). Catalysed by demethylmenaquinone methyltransferase / 2-methoxy-6-polyprenyl-1,4-benzoquinol methylase: ubiE.
- Links Ubiquinol and Ubiquinone. 2 Ubiquinol + Oxygen + 4 H+ <=> 2 Ubiquinone + 2 H2O + 4 H+ (R11325, EC 7.1.1.7). Catalysed by cytochrome bd ubiquinol oxidase subunit I: JO391_05720, JO391_17865, JO391_20425; cytochrome bd ubiquinol oxidase subunit II: JO391_05715, cydB (JO391_17870), cydB (JO391_20420).
- meso-2,6-Diaminoheptanedioate <=> UDP-N-acetylmuramoyl-L-alanyl-gamma-D-glutamyl-meso-2,6-diaminopimelate. ATP + UDP-N-acetylmuramoyl-L-alanyl-D-glutamate + meso-2,6-Diaminoheptanedioate <=> ADP + Orthophosphate + UDP-N-acetylmuramoyl-L-alanyl-gamma-D-glutamyl-meso-2,6-diaminopimelate (R02788, EC 6.3.2.13). Catalysed by UDP-N-acetylmuramoyl-L-alanyl-D-glutamate--2,6-diaminopimelate ligase: JO391_02360.
- UDP-N-acetylmuramoyl-L-alanyl-gamma-D-glutamyl-meso-2,6-diaminopimelate <=> UDP-N-acetylmuramoyl-L-alanyl-D-glutamyl-6-carboxy-L-lysyl-D-alanyl-D-alanine. ATP + UDP-N-acetylmuramoyl-L-alanyl-gamma-D-glutamyl-meso-2,6-diaminopimelate + D-Alanyl-D-alanine <=> ADP + Orthophosphate + UDP-N-acetylmuramoyl-L-alanyl-D-glutamyl-6-carboxy-L-lysyl-D-alanyl-D-alanine (R04617, EC 6.3.2.10). Catalysed by UDP-N-acetylmuramoyl-tripeptide--D-alanyl-D-alanine ligase: murF (JO391_02365).
- UDP-N-acetylmuramoyl-L-alanyl-D-glutamyl-6-carboxy-L-lysyl-D-alanyl-D-alanine <=> Undecaprenyl-diphospho-N-acetylmuramoyl-L-alanyl-D-glutamyl-meso-2,6-diaminopimeloyl-D-alanyl-D-alanine. UDP-N-acetylmuramoyl-L-alanyl-D-glutamyl-6-carboxy-L-lysyl-D-alanyl-D-alanine + di-trans,poly-cis-Undecaprenyl phosphate <=> UMP + Undecaprenyl-diphospho-N-acetylmuramoyl-L-alanyl-D-glutamyl-meso-2,6-diaminopimeloyl-D-alanyl-D-alanine (R05630, EC 2.7.8.13). Catalysed by phospho-N-acetylmuramoyl-pentapeptide-transferase: JO391_02370.
- Undecaprenyl-diphospho-N-acetylmuramoyl-L-alanyl-D-glutamyl-meso-2,6-diaminopimeloyl-D-alanyl-D-alanine <=> Undecaprenyl-diphospho-N-acetylmuramoyl-(N-acetylglucosamine)-L-alanyl-D-glutamyl-meso-2,6-diaminopimeloyl-D-alanyl-D-alanine. Undecaprenyl-diphospho-N-acetylmuramoyl-L-alanyl-D-glutamyl-meso-2,6-diaminopimeloyl-D-alanyl-D-alanine + UDP-N-acetyl-alpha-D-glucosamine <=> Undecaprenyl-diphospho-N-acetylmuramoyl-(N-acetylglucosamine)-L-alanyl-D-glutamyl-meso-2,6-diaminopimeloyl-D-alanyl-D-alanine + UDP (R05032, EC 2.4.1.227). Catalysed by UDP-N-acetylglucosamine--N-acetylmuramyl-(pentapeptide) pyrophosphoryl-undecaprenol N-acetylglucosamine transferase: JO391_11945.
- UDP-glucose <=> D-Glucose 1-phosphate. UDP-glucose + H2O <=> UMP + D-Glucose 1-phosphate (R00287, EC 3.6.1.9). Catalysed by nucleoside triphosphate diphosphatase: mazG.
- Sucrose <=> D-Glucose + D-Fructose. Sucrose + H2O <=> D-Fructose + D-Glucose (R00801, EC 3.2.1.10, 3.2.1.20). Catalysed by oligo-1,6-glucosidase: JO391_09660; alpha-glucosidase: JO391_08505, JO391_19720.
- D-Glucose <=> Sucrose. D-Glucose + Levan <=> Sucrose + Levan (R05140, EC 2.4.1.10). Catalysed by levansucrase: JO391_16820.
- Cellobiose <=> D-Glucose. Cellobiose + H2O <=> 2 D-Glucose (R00306, EC 3.2.1.21). Catalysed by beta-glucosidase: JO391_13180; beta-glucosidase: JO391_08515.
- Cellodextrin <=> Cellobiose. Cellodextrin + (n-2) H2O <=> (n-2) D-Glucose + Cellobiose (R02887, EC 3.2.1.21). Catalysed by beta-glucosidase: JO391_13180; beta-glucosidase: JO391_08515.
- beta-D-Glucoside <=> D-Glucose. beta-D-Glucoside + H2O <=> D-Glucose + ROH (R03527, EC 3.2.1.21). Catalysed by beta-glucosidase: JO391_13180; beta-glucosidase: JO391_08515.
- D-Glucuronolactone <=> D-Glucarate. D-Glucuronolactone + NAD+ + 2 H2O <=> D-Glucarate + NADH + H+ (R02957, EC 1.2.1.3). Catalysed by aldehyde dehydrogenase (NAD+): JO391_10340, JO391_10905, JO391_11070, JO391_16280.
- L-Arabinonate <=> 2-Dehydro-3-deoxy-L-arabinonate. L-Arabinonate <=> 2-Dehydro-3-deoxy-L-arabinonate + H2O (R02522, EC 4.2.1.25). Catalysed by L-arabonate dehydrase: JO391_08225.
- O-Succinyl-L-homoserine <=> L-Homocysteine. O-Succinyl-L-homoserine + Hydrogen sulfide <=> L-Homocysteine + Succinate (R01288, EC 2.5.1.-). Catalysed by O-succinylhomoserine sulfhydrylase: metZ (JO391_11415).
- Indole-3-acetaldehyde <=> Indole-3-acetate. Indole-3-acetaldehyde + NAD+ + H2O <=> Indole-3-acetate + NADH + H+ (R02678, EC 1.2.1.3). Catalysed by aldehyde dehydrogenase (NAD+): JO391_10340, JO391_10905, JO391_11070, JO391_16280.
- (Indol-3-yl)acetamide <=> Indole-3-acetate. (Indol-3-yl)acetamide + H2O <=> Indole-3-acetate + Ammonia (R03096, EC 3.5.1.4). Catalysed by amidase: JO391_09220, JO391_19795.
- 3-Indoleacetonitrile <=> Indole-3-acetate. 3-Indoleacetonitrile + 2 H2O <=> Indole-3-acetate + Ammonia (R03093, EC 3.5.5.1). Catalysed by nitrilase: JO391_16640.
- 4-Hydroxybenzoyl-CoA <=> 4-Hydroxybenzoate. 4-Hydroxybenzoyl-CoA + H2O <=> 4-Hydroxybenzoate + CoA (R01301, EC 3.1.2.23). Catalysed by 4-hydroxybenzoyl-CoA thioesterase: JO391_13000, JO391_13120.
- 3-Oxoadipyl-CoA <=> 3-Oxoadipate. Succinyl-CoA + 3-Oxoadipate <=> Succinate + 3-Oxoadipyl-CoA (R02990, EC 2.8.3.6). Catalysed by 3-oxoadipate CoA-transferase, alpha subunit: JO391_18305; 3-oxoadipate CoA-transferase, beta subunit: JO391_18310.
- 3-Oxoadipate <=> 2-Maleylacetate. 3-Oxoadipate + NAD+ <=> 2-Maleylacetate + NADH + H+ (R02988, EC 1.3.1.32). Catalysed by maleylacetate reductase: JO391_15085.
- 3-Oxoadipate <=> 2-Maleylacetate. 3-Oxoadipate + NADP+ <=> 2-Maleylacetate + NADPH + H+ (R02989, EC 1.3.1.32). Catalysed by maleylacetate reductase: JO391_15085.
- L-Formylkynurenine <=> Formylanthranilate. L-Formylkynurenine + H2O <=> Formylanthranilate + L-Alanine (R03936, EC 3.7.1.3). Catalysed by kynureninase: kynU, JO391_16880.
- Anthranilate <=> L-Kynurenine. L-Kynurenine + H2O <=> Anthranilate + L-Alanine (R00987, EC 3.7.1.3). Catalysed by kynureninase: kynU, JO391_16880.
- 3-Hydroxyanthranilate <=> Cinnavalininate. 2 3-Hydroxyanthranilate + 4 Oxygen <=> Cinnavalininate + 2 Superoxide + 2 Hydrogen peroxide + 2 H+ (R02670, EC 1.11.1.21). Catalysed by catalase-peroxidase: katG.
- Nicotinate D-ribonucleotide <=> Nicotinate. Nicotinate D-ribonucleotide + Diphosphate + ADP + Orthophosphate <=> Nicotinate + 5-Phospho-alpha-D-ribose 1-diphosphate + ATP + H2O + H+ (R01724, EC 6.3.4.21). Catalysed by nicotinate phosphoribosyltransferase: pncB (JO391_14465).
- Nicotinate <=> Nicotinamide. Nicotinamide + H2O <=> Nicotinate + Ammonia (R01268, EC 3.5.1.19). Catalysed by nicotinamidase/pyrazinamidase: pncA (JO391_14470).
- Nicotinate D-ribonucleotide <=> Deamino-NAD+. Deamino-NAD+ + H2O <=> AMP + Nicotinate D-ribonucleotide (R03004, EC 3.6.1.22, 3.6.1.9). Catalysed by NAD+ diphosphatase: nudC (JO391_02610); nucleoside triphosphate diphosphatase: mazG.
- Nicotinate D-ribonucleotide <=> Nicotinate D-ribonucleoside. Nicotinate D-ribonucleotide + H2O <=> Nicotinate D-ribonucleoside + Orthophosphate (R03346, EC 3.1.3.5). Catalysed by 5'-nucleotidase: JO391_12035; 5'/3'-nucleotidase: surE.
- Nicotinate D-ribonucleoside <=> Nicotinate. Nicotinate D-ribonucleoside + Orthophosphate <=> Nicotinate + alpha-D-Ribose 1-phosphate + H+ (R02295, EC 2.4.2.1). Catalysed by purine-nucleoside phosphorylase: JO391_03145; purine-nucleoside phosphorylase: deoD.
- NAD+ <=> NADP+. ATP + NAD+ <=> ADP + NADP+ (R00104, EC 2.7.1.23). Catalysed by NAD+ kinase: JO391_14000.
- NAD+ <=> NADP+. NADPH + NAD+ + H+ <=> NADP+ + NADH + H+ (R13176, EC 7.1.1.1). Catalysed by proton-translocating NAD(P)+ transhydrogenase subunit alpha: JO391_04325; proton-translocating NAD(P)+ transhydrogenase subunit beta: JO391_04330.
- dGDP <=> dGTP. dGTP + Pyruvate <=> dGDP + Phosphoenolpyruvate (R01858, EC 2.7.1.40). Catalysed by pyruvate kinase: JO391_07455, pyk.
- dGDP <=> dGMP. ATP + dGMP <=> ADP + dGDP (R02090, EC 2.7.4.8). Catalysed by guanylate kinase: gmk.
- dCDP <=> dCMP. ATP + dCMP <=> ADP + dCDP (R01665, EC 2.7.4.25). Catalysed by CMP/dCMP kinase: JO391_12355.
- L-Alanine <=> Pyruvate. L-Alanine + NAD+ + H2O <=> Pyruvate + Ammonia + NADH + H+ (R00396, EC 1.4.1.1). Catalysed by alanine dehydrogenase: ald (JO391_14625).
- L-Alanine <=> D-Alanine (R00401, EC 5.1.1.1). Catalysed by alanine racemase: alr (JO391_05165).
- 2,3-Dihydroxytoluene <=> 2-Hydroxy-6-keto-2,4-heptadienoate. 2,3-Dihydroxytoluene + Oxygen <=> 2-Hydroxy-6-keto-2,4-heptadienoate (R04089, EC 1.13.11.2). Catalysed by catechol 2,3-dioxygenase: JO391_10600.
- Formate <=> CO2. Formate + NAD+ <=> H+ + CO2 + NADH (R00519, EC 1.17.1.9). Catalysed by formate dehydrogenase major subunit: fdhF (JO391_01705); formate dehydrogenase iron-sulfur subunit: JO391_01715; formate dehydrogenase subunit delta: JO391_01695; formate dehydrogenase subunit gamma: JO391_01720.
- Formate <=> Oxalate. Oxalate <=> Formate + CO2 (R00522, EC 4.1.1.2). Catalysed by oxalate decarboxylase: JO391_06495.
- 4-Guanidinobutanamide <=> 4-Guanidinobutanoate. 4-Guanidinobutanamide + H2O <=> 4-Guanidinobutanoate + Ammonia (R03180, EC 3.5.1.4). Catalysed by amidase: JO391_09220, JO391_19795.
- D-Arginine <=> 5-Guanidino-2-oxopentanoate. D-Arginine + 2-Oxo acid <=> 5-Guanidino-2-oxopentanoate + D-Amino acid (R02924, EC 2.6.1.21). Catalysed by D-alanine transaminase: JO391_12695.
- L-Arginine <=> 5-Guanidino-2-oxopentanoate. L-Arginine + Pyruvate <=> 5-Guanidino-2-oxopentanoate + L-Alanine (R08197, EC 2.6.1.84). Catalysed by arginine:pyruvate transaminase: JO391_11960.
- Indole <=> L-Tryptophan. L-Serine + Indole <=> L-Tryptophan + H2O (R00674, EC 4.2.1.20). Catalysed by tryptophan synthase alpha chain: JO391_11000; tryptophan synthase beta chain: trpB.
- Pyridoxal phosphate <=> Pyridoxamine phosphate. Pyridoxamine phosphate + H2O + Oxygen <=> Pyridoxal phosphate + Ammonia + Hydrogen peroxide (R00277, EC 1.4.3.5). Catalysed by pyridoxamine 5'-phosphate oxidase: pdxH.
- D-Gluconic acid <=> D-Glucono-1,5-lactone. D-Glucono-1,5-lactone + H2O <=> D-Gluconic acid (R01519, EC 3.1.1.17). Catalysed by gluconolactonase: JO391_12820.
- D-Gluconic acid <=> 6-Phospho-D-gluconate. ATP + D-Gluconic acid <=> ADP + 6-Phospho-D-gluconate (R01737, EC 2.7.1.12). Catalysed by gluconokinase: JO391_13725.
- O-Phospho-L-serine <=> L-Cysteine. O-Phospho-L-serine + Hydrogen sulfide <=> L-Cysteine + Orthophosphate (R07274, EC 2.5.1.47). Catalysed by cysteine synthase: JO391_08870.
- Thymine <=> Thymidine. Thymidine + Orthophosphate <=> Thymine + 2-Deoxy-D-ribose 1-phosphate (R01570, EC 2.4.2.4). Catalysed by thymidine phosphorylase: JO391_13970.
- Thymidine <=> dTMP. ATP + Thymidine <=> ADP + dTMP (R01567, EC 2.7.1.21). Catalysed by thymidine kinase: JO391_11860.
- dTTP <=> dTMP. dTTP + H2O <=> dTMP + Diphosphate (R11323, EC 3.6.1.9, 3.6.1.-). Catalysed by nucleoside triphosphate diphosphatase: mazG; nucleoside triphosphate pyrophosphatase: maf, JO391_17055.
- Thymidine <=> dTMP. dTMP + H2O <=> Thymidine + Orthophosphate (R01569, EC 3.1.3.5, 3.1.3.89). Catalysed by 5'-nucleotidase: JO391_12035; 5'/3'-nucleotidase: surE; 5'-nucleotidase: JO391_19630.
- 3-Hydroxypimeloyl-CoA <=> 3-Oxopimeloyl-CoA. 3-Hydroxypimeloyl-CoA + NAD+ <=> 3-Oxopimeloyl-CoA + NADH + H+ (R05305, EC 1.1.1.35). Catalysed by 3-hydroxyacyl-CoA dehydrogenase / enoyl-CoA hydratase / 3-hydroxybutyryl-CoA epimerase: JO391_03070; 3-hydroxyacyl-CoA dehydrogenase: JO391_04080.
- Biotin <=> Biotinyl-5'-AMP. ATP + Biotin <=> Diphosphate + Biotinyl-5'-AMP (R01074, EC 6.3.4.15). Catalysed by BirA family transcriptional regulator, biotin operon repressor / biotin---[acetyl-CoA-carboxylase] ligase: JO391_05905.
- Biotinyl-5'-AMP <=> Holo-[carboxylase]. Biotinyl-5'-AMP + Apo-[carboxylase] <=> AMP + Holo-[carboxylase] (R05145, EC 6.3.4.15). Catalysed by BirA family transcriptional regulator, biotin operon repressor / biotin---[acetyl-CoA-carboxylase] ligase: JO391_05905.
- (S)-Ureidoglycine <=> (S)-Ureidoglycolate. (S)-Ureidoglycine + H2O <=> (S)-Ureidoglycolate + Ammonia (R05554, EC 3.5.3.26). Catalysed by (S)-ureidoglycine aminohydrolase: JO391_02675.
- (S)-Ureidoglycolate <=> Urea. (S)-Ureidoglycolate <=> Glyoxylate + Urea (R00776, EC 4.3.2.3). Catalysed by ureidoglycolate lyase: JO391_02670.
- Urea-1-carboxylate <=> CO2. Urea-1-carboxylate + H2O <=> 2 CO2 + 2 Ammonia (R00005, EC 3.5.1.54). Catalysed by allophanate hydrolase: atzF (JO391_02000).
- Urea <=> HCO3-. Urea + 2 H2O <=> HCO3- + 2 Ammonia (R13420, EC 3.5.1.5). Catalysed by urease subunit alpha: ureC (JO391_08830); urease subunit beta: JO391_08845; urease subunit gamma: JO391_08850.
- HCO3- <=> CO2. HCO3- + H+ <=> CO2 + H2O (R10092, EC 4.2.1.1). Catalysed by carbonic anhydrase: JO391_19765.
- Maltose <=> D-Glucose. Maltose + H2O <=> 2 D-Glucose (R00028, EC 3.2.1.20). Catalysed by alpha-glucosidase: JO391_08505, JO391_19720.
- 4a-Hydroxytetrahydrobiopterin <=> Dihydrobiopterin. 4a-Hydroxytetrahydrobiopterin <=> Dihydrobiopterin + H2O (R04734, EC 4.2.1.96). Catalysed by 4a-hydroxytetrahydrobiopterin dehydratase: JO391_16095.
- L-Ornithine <=> L-Proline. L-Ornithine <=> L-Proline + Ammonia (R00671, EC 4.3.1.12). Catalysed by ornithine cyclodeaminase: JO391_06445.
- Naringenin 7-O-beta-D-glucoside <=> Naringin. Naringin + H2O <=> Naringenin 7-O-beta-D-glucoside + beta-L-Rhamnose (R13064, EC 3.2.1.40). Catalysed by alpha-L-rhamnosidase: JO391_10730.
- Naringenin <=> Naringenin 7-O-beta-D-glucoside. Naringenin 7-O-beta-D-glucoside + H2O <=> Naringenin + beta-D-Glucose (R13081, EC 3.2.1.21). Catalysed by beta-glucosidase: JO391_13180; beta-glucosidase: JO391_08515.
- 1-Hydroxy-1,2-dihydrolycopene <=> 3,4-Dihydroanhydrorhodovibrin. 1-Hydroxy-1,2-dihydrolycopene + S-Adenosyl-L-methionine <=> 3,4-Dihydroanhydrorhodovibrin + S-Adenosyl-L-homocysteine (R07527, EC 2.1.1.210). Catalysed by demethylspheroidene O-methyltransferase: JO391_16455.
- 3,4-Dihydroanhydrorhodovibrin <=> 3',4'-Dihydrorhodovibrin. 3,4-Dihydroanhydrorhodovibrin + H2O <=> 3',4'-Dihydrorhodovibrin (R07528, EC 4.2.1.131). Catalysed by carotenoid 1,2-hydratase: JO391_16440.
- 3',4'-Dihydrorhodovibrin <=> 3,4,3',4'-Tetrahydrospirilloxanthin. 3',4'-Dihydrorhodovibrin + S-Adenosyl-L-methionine <=> 3,4,3',4'-Tetrahydrospirilloxanthin + S-Adenosyl-L-homocysteine (R07529, EC 2.1.1.210). Catalysed by demethylspheroidene O-methyltransferase: JO391_16455.
- Spirilloxanthin <=> 2-Ketospirilloxanthin. Spirilloxanthin + 2 Oxygen + 4 Reduced ferredoxin + 4 H+ <=> 2-Ketospirilloxanthin + 3 H2O + 4 Oxidized ferredoxin (R07525, EC 1.14.15.9). Catalysed by spheroidene monooxygenase: JO391_16420.
- 2-Ketospirilloxanthin <=> 2,2'-Diketospirilloxanthin. 2-Ketospirilloxanthin + 2 Oxygen + 4 Reduced ferredoxin + 4 H+ <=> 2,2'-Diketospirilloxanthin + 3 H2O + 4 Oxidized ferredoxin (R07526, EC 1.14.15.9). Catalysed by spheroidene monooxygenase: JO391_16420.
- (S)-4-Hydroxymandelonitrile <=> Dhurrin. Dhurrin + H2O <=> (S)-4-Hydroxymandelonitrile + beta-D-Glucose (R10035, EC 3.2.1.21). Catalysed by beta-glucosidase: JO391_13180; beta-glucosidase: JO391_08515.
- Galactosylceramide <=> Sulfatide. Sulfatide + H2O <=> Galactosylceramide + Sulfate (R04856, EC 3.1.6.1). Catalysed by arylsulfatase: JO391_03945, JO391_15945.
- Reduced FMN <=> Dimethylbenzimidazole. Reduced FMN + Oxygen <=> Dimethylbenzimidazole + D-Erythrose 4-phosphate + H2O (R09083, EC 1.13.11.79). Catalysed by 5,6-dimethylbenzimidazole synthase: bluB (JO391_13630).
- 2-Hydroxyhepta-2,4-dienedioate <=> 2,4-Dihydroxyhept-2-enedioate. 2-Hydroxyhepta-2,4-dienedioate + H2O <=> 2,4-Dihydroxyhept-2-enedioate (R06897, EC 4.2.1.-). Catalysed by 2-oxo-hept-3-ene-1,7-dioate hydratase: hpaH (JO391_15440), hpaH (JO391_17895), hpaH (JO391_18015).
- 2-Oxohept-3-enedioate <=> 2,4-Dihydroxyhept-2-enedioate. 2-Oxohept-3-enedioate + H2O <=> 2,4-Dihydroxyhept-2-enedioate (R04132, EC 4.2.1.-). Catalysed by 2-oxo-hept-3-ene-1,7-dioate hydratase: hpaH.
- S-(Hydroxymethyl)glutathione <=> S-Formylglutathione. S-(Hydroxymethyl)glutathione + NAD+ <=> S-Formylglutathione + NADH + H+ (R06983, EC 1.1.1.284). Catalysed by S-(hydroxymethyl)glutathione dehydrogenase / alcohol dehydrogenase: JO391_15525.
- S-Formylglutathione <=> Formate. S-Formylglutathione + H2O <=> Formate + Glutathione (R00527, EC 3.1.2.12). Catalysed by S-formylglutathione hydrolase: fghA (JO391_14525).
- N-Methyl-L-glutamate <=> Formaldehyde. N-Methyl-L-glutamate + Acceptor + H2O <=> L-Glutamate + Formaldehyde + Reduced acceptor (R00609, EC 1.5.99.5). Catalysed by methylglutamate dehydrogenase subunit A: JO391_03000; methylglutamate dehydrogenase subunit B: JO391_03010; methylglutamate dehydrogenase subunit C: JO391_03015; methylglutamate dehydrogenase subunit D: JO391_03020.
- Dimethylamine <=> Methylamine. Dimethylamine + H2O + Electron-transferring flavoprotein <=> Methylamine + Formaldehyde + Reduced electron-transferring flavoprotein (R01588, EC 1.5.8.1). Catalysed by dimethylamine/trimethylamine dehydrogenase: JO391_00855, JO391_09270, JO391_14010.
- Trimethylamine <=> Dimethylamine. Trimethylamine + H2O + Electron-transferring flavoprotein <=> Dimethylamine + Formaldehyde + Reduced electron-transferring flavoprotein (R02511, EC 1.5.8.2). Catalysed by dimethylamine/trimethylamine dehydrogenase: JO391_00855, JO391_09270, JO391_14010.
- Molybdoenzyme molybdenum cofactor <=> Guanylyl molybdenum cofactor. Molybdoenzyme molybdenum cofactor + GTP <=> Guanylyl molybdenum cofactor + Diphosphate (R11581, EC 2.7.7.77). Catalysed by molybdenum cofactor guanylyltransferase: mobA (JO391_14680).
- Molybdoenzyme molybdenum cofactor <=> Cytidylyl molybdenum cofactor. Molybdoenzyme molybdenum cofactor + CTP <=> Cytidylyl molybdenum cofactor + Diphosphate (R11582, EC 2.7.7.76). Catalysed by molybdenum cofactor cytidylyltransferase: JO391_07650.
- 5-Oxoproline <=> L-Glutamate. ATP + 5-Oxoproline + 2 H2O <=> ADP + Orthophosphate + L-Glutamate (R00251, EC 3.5.2.9). Catalysed by 5-oxoprolinase (ATP-hydrolysing): JO391_09180.
- Propanoate <=> Propanoyl-CoA. ATP + Propanoate + CoA <=> AMP + Diphosphate + Propanoyl-CoA (R00925, EC 6.2.1.1, 6.2.1.17). Catalysed by acetyl-CoA synthetase: acs; propionyl-CoA synthetase: JO391_13990.
- Propanoate <=> Propanoyl-CoA. Acetyl-CoA + Propanoate <=> Acetate + Propanoyl-CoA (R00928, EC 2.8.3.1). Catalysed by propionate CoA-transferase: JO391_02835.
- Propanoate <=> Propanoyl phosphate. ATP + Propanoate <=> ADP + Propanoyl phosphate (R01353, EC 2.7.2.1). Catalysed by acetate kinase: JO391_00265, JO391_11150.
- D-Galactosamine 6-phosphate <=> D-Tagatose 6-phosphate. D-Galactosamine 6-phosphate + H2O <=> D-Tagatose 6-phosphate + Ammonia (R08365, EC 3.5.99.-). Catalysed by D-galactosamine 6-phosphate deaminase/isomerase: JO391_04255.
- D-Tagatose 6-phosphate <=> D-Tagatose 1,6-bisphosphate. D-Tagatose 6-phosphate + ATP <=> D-Tagatose 1,6-bisphosphate + ADP (R03236, EC 2.7.1.11). Catalysed by 6-phosphofructokinase 2: JO391_01440.
- D-Tagatose 6-phosphate <=> D-Tagatose 1,6-bisphosphate. CTP + D-Tagatose 6-phosphate <=> CDP + D-Tagatose 1,6-bisphosphate (R03237, EC 2.7.1.11). Catalysed by 6-phosphofructokinase 2: JO391_01440.
- D-Tagatose 6-phosphate <=> D-Tagatose 1,6-bisphosphate. UTP + D-Tagatose 6-phosphate <=> UDP + D-Tagatose 1,6-bisphosphate (R03238, EC 2.7.1.11). Catalysed by 6-phosphofructokinase 2: JO391_01440.
- D-Tagatose 6-phosphate <=> D-Tagatose 1,6-bisphosphate. ITP + D-Tagatose 6-phosphate <=> IDP + D-Tagatose 1,6-bisphosphate (R03239, EC 2.7.1.11). Catalysed by 6-phosphofructokinase 2: JO391_01440.
- D-Tagatose 6-phosphate <=> D-Fructose 6-phosphate (R11623, EC 5.1.3.40). Catalysed by D-tagatose 6-phosphate 4-epimerase: JO391_04265.
- myo-Inositol 4-phosphate <=> myo-Inositol. myo-Inositol 4-phosphate + H2O <=> myo-Inositol + Orthophosphate (R01186, EC 3.1.3.25). Catalysed by myo-inositol-1(or 4)-monophosphatase: JO391_11025, JO391_19010.
- 4-Aminobutyraldehyde <=> 4-Aminobutanoate. 4-Aminobutyraldehyde + NADP+ + H2O <=> 4-Aminobutanoate + NADPH + H+ (R01986, EC 1.2.1.3). Catalysed by aldehyde dehydrogenase (NAD+): JO391_10340, JO391_10905, JO391_11070, JO391_16280.
- 4-Aminobutyraldehyde <=> 4-Aminobutanoate. 4-Aminobutyraldehyde + NAD+ + H2O <=> 4-Aminobutanoate + NADH + H+ (R02549, EC 1.2.1.19, 1.2.1.3). Catalysed by aldehyde dehydrogenase (NAD+): JO391_10340, JO391_10905, JO391_11070, JO391_16280; aminobutyraldehyde dehydrogenase: JO391_18970.
- Putrescine <=> 4-Aminobutyraldehyde. Putrescine + Pyruvate <=> 4-Aminobutyraldehyde + L-Alanine (R08714, EC 2.6.1.113). Catalysed by putrescine---pyruvate transaminase: JO391_08880.
- 3,4-Dihydroxymandelaldehyde <=> 3,4-Dihydroxyphenylethyleneglycol. 3,4-Dihydroxyphenylethyleneglycol + NAD+ <=> 3,4-Dihydroxymandelaldehyde + NADH + H+ (R04880, EC 1.1.1.1). Catalysed by S-(hydroxymethyl)glutathione dehydrogenase / alcohol dehydrogenase: JO391_15525.
- Creatine <=> Sarcosine. Creatine + H2O <=> Sarcosine + Urea (R01566, EC 3.5.3.3). Catalysed by creatinase: JO391_12640.
- Creatinine <=> Creatine. Creatinine + H2O <=> Creatine (R01884, EC 3.5.2.10). Catalysed by creatinine amidohydrolase: JO391_15330.
- Creatinine <=> N-Methylhydantoin. Creatinine + H2O <=> N-Methylhydantoin + Ammonia (R02922, EC 3.5.4.21). Catalysed by cytosine/creatinine deaminase: JO391_15350.
- N-Methylhydantoin <=> N-Carbamoylsarcosine. ATP + N-Methylhydantoin + 2 H2O <=> ADP + Orthophosphate + N-Carbamoylsarcosine (R03187, EC 3.5.2.14). Catalysed by N-methylhydantoinase A: JO391_19155; N-methylhydantoinase B: JO391_19160.
- L-Glutamate 5-semialdehyde <=> L-Glutamate. L-Glutamate 5-semialdehyde + NAD+ + H2O <=> L-Glutamate + NADH + H+ (R00245, EC 1.2.1.88). Catalysed by RHH-type transcriptional regulator, proline utilization regulon repressor / proline dehydrogenase / delta 1-pyrroline-5-carboxylate dehydrogenase: putA.
- 3'-Phosphoadenylyl sulfate <=> Adenylyl sulfate. 3'-Phosphoadenylyl sulfate + H2O <=> Adenylyl sulfate + Orthophosphate (R00508, EC 3.1.3.7). Catalysed by 3'(2'), 5'-bisphosphate nucleotidase: cysQ (JO391_19440).
- Parapyruvate <=> Pyruvate. Parapyruvate <=> 2 Pyruvate (R00008, EC 4.1.3.17). Catalysed by 4-hydroxy-4-methyl-2-oxoglutarate aldolase: JO391_18030.
- Galactitol <=> D-Tagatose. Galactitol + NAD+ <=> D-Tagatose + NADH + H+ (R02928, EC 1.1.1.16). Catalysed by galactitol 2-dehydrogenase / sorbitol dehydrogenase: JO391_00690.
- D-Galactose <=> D-Galactono-1,4-lactone. D-Galactose + NAD+ <=> D-Galactono-1,4-lactone + NADH + H+ (R01094, EC 1.1.1.48). Catalysed by D-galactose 1-dehydrogenase: JO391_08220; galactose dehydrogenase: JO391_15130.
- D-Galactose <=> D-Galactono-1,4-lactone. D-Galactose + NADP+ <=> D-Galactono-1,4-lactone + NADPH + H+ (R01097, EC 1.1.1.120, 1.1.1.48). Catalysed by D-galactose 1-dehydrogenase: JO391_08220; galactose dehydrogenase: JO391_15130.
- Arabinan <=> L-Arabinose. Arabinan + H2O <=> Arabinan + L-Arabinose (R01762, EC 3.2.1.55). Catalysed by alpha-L-arabinofuranosidase: JO391_17265.
- Lactose <=> alpha-D-Glucose + D-Galactose. Lactose + H2O <=> alpha-D-Glucose + D-Galactose (R01678, EC 3.2.1.23). Catalysed by beta-galactosidase: JO391_10635.
- Raffinose <=> Sucrose. Raffinose + H2O <=> D-Galactose + Sucrose (R01103, EC 3.2.1.22). Catalysed by alpha-galactosidase: JO391_13490, JO391_13505.
- Melibiose <=> D-Glucose. Melibiose + H2O <=> D-Galactose + D-Glucose (R01101, EC 3.2.1.22). Catalysed by alpha-galactosidase: JO391_13490, JO391_13505.
- D-Gal alpha 1->6D-Gal alpha 1->6D-Glucose <=> D-Galactose. D-Gal alpha 1->6D-Gal alpha 1->6D-Glucose + H2O <=> D-Galactose + Melibiose (R05549, EC 3.2.1.22). Catalysed by alpha-galactosidase: JO391_13490, JO391_13505.
- Raffinose <=> Stachyose. Stachyose + H2O <=> Raffinose + D-Galactose (R03634, EC 3.2.1.22). Catalysed by alpha-galactosidase: JO391_13490, JO391_13505.
- sn-Glycerol 3-phosphate <=> Glycerone phosphate. sn-Glycerol 3-phosphate + NAD+ <=> Glycerone phosphate + NADH + H+ (R00842, EC 1.1.1.94). Catalysed by glycerol-3-phosphate dehydrogenase (NAD(P)+): JO391_19600.
- sn-Glycerol 3-phosphate <=> Glycerone phosphate. sn-Glycerol 3-phosphate + NADP+ <=> Glycerone phosphate + NADPH + H+ (R00844, EC 1.1.1.94). Catalysed by glycerol-3-phosphate dehydrogenase (NAD(P)+): JO391_19600.
- sn-Glycerol 3-phosphate <=> Glycerol. ATP + Glycerol <=> ADP + sn-Glycerol 3-phosphate (R00847, EC 2.7.1.30). Catalysed by glycerol kinase: glpK (JO391_00345), JO391_10755.
- sn-Glycerol 3-phosphate <=> Glycerone phosphate. sn-Glycerol 3-phosphate + FAD <=> Glycerone phosphate + FADH2 (R00848, EC 1.1.5.3). Catalysed by glycerol-3-phosphate dehydrogenase: glpD (JO391_00340), JO391_17790.
- sn-Glycerol 3-phosphate <=> 1-Acyl-sn-glycerol 3-phosphate. Acyl phosphate + sn-Glycerol 3-phosphate <=> 1-Acyl-sn-glycerol 3-phosphate + Orthophosphate (R12241, EC 2.3.1.275). Catalysed by acyl phosphate:glycerol-3-phosphate acyltransferase: plsY (JO391_10410).
- N-Acetyl-D-glucosamine 6-phosphate <=> D-Glucosamine 6-phosphate. N-Acetyl-D-glucosamine 6-phosphate + H2O <=> D-Glucosamine 6-phosphate + Acetate (R02059, EC 3.5.1.25). Catalysed by N-acetylglucosamine-6-phosphate deacetylase: nagA (JO391_04270).
- Phytic acid <=> D-myo-Inositol 1,2,4,5,6-pentakisphosphate. Phytic acid + H2O <=> D-myo-Inositol 1,2,4,5,6-pentakisphosphate + Orthophosphate (R03371, EC 3.1.3.8). Catalysed by 3-phytase: JO391_09065.
- Lactosylceramide <=> Globotriaosylceramide. H2O + Globotriaosylceramide <=> D-Galactose + Lactosylceramide (R05961, EC 3.2.1.22). Catalysed by alpha-galactosidase: JO391_13490, JO391_13505.
- Globotriaosylceramide <=> Globoside. H2O + Globoside <=> N-Acetyl-D-galactosamine + Globotriaosylceramide (R05963, EC 3.2.1.52). Catalysed by hexosaminidase: JO391_04215.
- GM3 <=> GM2. GM2 + H2O <=> GM3 + N-Acetyl-D-galactosamine (R06004, EC 3.2.1.52). Catalysed by hexosaminidase: JO391_04215.
- CDP-diacylglycerol <=> Phosphatidylglycerophosphate. CDP-diacylglycerol + sn-Glycerol 3-phosphate <=> CMP + Phosphatidylglycerophosphate (R01801, EC 2.7.8.5). Catalysed by CDP-diacylglycerol---glycerol-3-phosphate 3-phosphatidyltransferase: pgsA (JO391_11165).
- Phosphatidylglycerophosphate <=> Phosphatidylglycerol. Phosphatidylglycerophosphate + H2O <=> Phosphatidylglycerol + Orthophosphate (R02029, EC 3.1.3.27). Catalysed by phosphatidylglycerophosphatase A: JO391_07095.
- Cardiolipin <=> Phosphatidylglycerol. 2 Phosphatidylglycerol <=> Cardiolipin + Glycerol (R07390, EC 2.7.8.-). Catalysed by cardiolipin synthase A/B: cls (JO391_11800).
- Cardiolipin <=> Phosphatidylglycerol. Phosphatidylglycerol + Phosphatidylethanolamine <=> Cardiolipin + Ethanolamine (R11062, EC 2.7.8.-). Catalysed by cardiolipin synthase C: JO391_01020.
- D-Glucose 6-phosphate <=> D-Glucose. ATP + D-Glucose <=> ADP + D-Glucose 6-phosphate (R00299, EC 2.7.1.2). Catalysed by glucokinase: JO391_08520; glucokinase: JO391_16590.
- D-Glucose 6-phosphate <=> D-Fructose 6-phosphate (R00771, EC 5.3.1.9). Catalysed by glucose-6-phosphate isomerase: pgi.
- D-Ornithine <=> 5-Amino-2-oxopentanoic acid. D-Ornithine + 2-Oxo acid <=> 5-Amino-2-oxopentanoic acid + D-Amino acid (R02459, EC 2.6.1.21). Catalysed by D-alanine transaminase: JO391_12695.
- Lactosylceramide <=> Glucosylceramide. Lactosylceramide + H2O <=> Glucosylceramide + D-Galactose (R03355, EC 3.2.1.23). Catalysed by beta-galactosidase: JO391_10635.
- Lactosylceramide sulfate <=> Gangliotriaosylceramide-II3 sulfate. Gangliotriaosylceramide-II3 sulfate + H2O <=> Lactosylceramide sulfate + N-Acetyl-D-galactosamine (R12963, EC 3.2.1.52). Catalysed by hexosaminidase: JO391_04215.
- Glutathione <=> Cys-Gly. Glutathione + H2O <=> Cys-Gly + L-Glutamate (R00494, EC 3.4.19.13). Catalysed by gamma-glutamyltranspeptidase / glutathione hydrolase: JO391_13660.
- Cys-Gly <=> Glycine + L-Cysteine. Cys-Gly + H2O <=> L-Cysteine + Glycine (R00899, EC 3.4.11.1, 3.4.11.2). Catalysed by leucyl aminopeptidase: JO391_06560, JO391_15885; aminopeptidase N: pepN (JO391_06510).
- Glutathione <=> (5-L-Glutamyl)-L-amino acid. Glutathione + L-Amino acid <=> Cys-Gly + (5-L-Glutamyl)-L-amino acid (R01262, EC 2.3.2.2). Catalysed by gamma-glutamyltranspeptidase / glutathione hydrolase: JO391_13660.
- Glutathione <=> R-S-Glutathione. RX + Glutathione <=> Halide + R-S-Glutathione (R03522, EC 2.5.1.18). Catalysed by glutathione S-transferase: JO391_01630, JO391_03090, JO391_03265, JO391_06085, JO391_14325, JO391_16090, JO391_17400.
- R-S-Glutathione <=> R-S-Cysteinylglycine. R-S-Glutathione + H2O <=> R-S-Cysteinylglycine + L-Glutamate (R03916, EC 2.3.2.2). Catalysed by gamma-glutamyltranspeptidase / glutathione hydrolase: JO391_13660.
- R-S-Cysteinylglycine <=> S-Substituted L-cysteine. R-S-Cysteinylglycine + H2O <=> S-Substituted L-cysteine + Glycine (R04951, EC 3.4.11.1, 3.4.11.2). Catalysed by leucyl aminopeptidase: JO391_06560, JO391_15885; aminopeptidase N: pepN.
- Glutathione disulfide <=> Glutathione. 2 Glutathione + NADP+ <=> Glutathione disulfide + NADPH + H+ (R00115, EC 1.8.1.7). Catalysed by glutathione reductase (NADPH): gor (JO391_01645).
- Glutathione <=> 5-Oxoproline + Cys-Gly. Glutathione <=> Cys-Gly + 5-Oxoproline (R11861, EC 4.3.2.7). Catalysed by glutathione-specific gamma-glutamylcyclotransferase: JO391_02255, JO391_02585, JO391_13215.
- Glutathione disulfide <=> Glutathione. 2 Glutathione + ROOH <=> Glutathione disulfide + H2O + ROH (R12578, EC 1.11.1.27). Catalysed by glutaredoxin/glutathione-dependent peroxiredoxin: JO391_16100.
- L-Fucose <=> L-Fucono-1,5-lactone. L-Fucose + NAD+ <=> L-Fucono-1,5-lactone + NADH + H+ (R08926, EC 1.1.1.122). Catalysed by D-threo-aldose 1-dehydrogenase: JO391_04495.
- Peptide <=> L-Proline. Peptide + H2O <=> L-Proline + Peptide (R00135, EC 3.4.11.5). Catalysed by proline iminopeptidase: pip (JO391_04660), pip (JO391_18475).
- 4-Carboxy-4-hydroxy-2-oxoadipate <=> Oxaloacetate. 4-Carboxy-4-hydroxy-2-oxoadipate <=> Oxaloacetate + Pyruvate (R00350, EC 4.1.3.17). Catalysed by 4-hydroxy-4-methyl-2-oxoglutarate aldolase: JO391_18030.
- 4-Hydroxy-2-oxoglutarate <=> Glyoxylate. 4-Hydroxy-2-oxoglutarate <=> Pyruvate + Glyoxylate (R00470, EC 4.1.3.42). Catalysed by 2-dehydro-3-deoxyphosphogluconate aldolase / (4S)-4-hydroxy-2-oxoglutarate aldolase: eda.
- Nitrile <=> Ammonia. Nitrile + 2 H2O <=> Carboxylate + Ammonia (R00540, EC 3.5.5.1). Catalysed by nitrilase: JO391_16640.
- ITP <=> IMP. ITP + H2O <=> IMP + Diphosphate (R00720, EC 3.6.1.66). Catalysed by XTP/dITP diphosphohydrolase: rdgB; nucleoside triphosphate diphosphatase: mazG.
- ITP <=> IDP. ATP + IDP <=> ADP + ITP (R00722, EC 2.7.4.6). Catalysed by nucleoside-diphosphate kinase: ndk.
- Ethanol <=> Acetaldehyde. Ethanol + NAD+ <=> Acetaldehyde + NADH + H+ (R00754, EC 1.1.1.1). Catalysed by S-(hydroxymethyl)glutathione dehydrogenase / alcohol dehydrogenase: JO391_15525.

The pathway described above: Metabolic pathways - Neotabrizicola shimadae
KEGG pathway nsm01100
